Transport of unknown mechanism in an organism or community that the file does not name
Subsystem of SRR9219860.asm1 (Gibbons-Lab/2021_microbiome_course_data), a genome-scale metabolic model of an organism or community that the file does not name. It holds 4 reactions and 1 gene.
The model file names no subsystems; reactions are grouped by the subsystem or pathway that their identifiers have in BiGG, VMH, KEGG or MetaCyc, so a group may be only a fragment of its pathway.

- Acetamide [extracellular space] -> Acetamide [cytosol]. Acetamide transport, extracellular, no gene assigned.
- Biotin [cytosol] <-> Biotin [extracellular space]. Release of biotin across the basolatral membrane, no gene assigned.
- Isobutanol [cytosol] -> Isobutanol [extracellular space]. IBTOLt, no gene assigned.
- Phosphate [cytosol] -> Phosphate [extracellular space]. Inorganic phosphate exchange, diffusion, encoded by k141_1056_379.